Pentose and glucuronate interconversions in Lacticaseibacillus paracasei subsp. paracasei Lpp227
Subsystem of Lactobacillus paracasei subsp. paracasei Lpp227 (Tjmoutinho/Lactobacillus), a genome-scale metabolic model of Lacticaseibacillus paracasei subsp. paracasei Lpp227. It holds 10 reactions and 13 genes.
The model file names no subsystems; reactions are grouped by the subsystem or pathway that their identifiers have in BiGG, VMH, KEGG or MetaCyc, so a group may be only a fragment of its pathway.

reaction | equation | compartment | EC | gene rule | PMID
rxn04082_c: L-ribulose-5-phosphate 4-epimerase | L-ribulose-5-phosphate <-> D-Xylulose5-phosphate | cytosol | 5.1.3.4 | 1256214_._3_._peg_._717 or 1256214_._3_._peg_._726 | -
rxn01199_c: ATP:D-xylulose 5-phosphotransferase | ATP + D-Lyxulose <-> ADP + H+ + D-Xylulose5-phosphate | cytosol | 2.7.1.17 | 1256214_._3_._peg_._2951 | -
rxn01114_c: ATP:D-ribulose 5-phosphotransferase | ATP + D-Ribulose <-> ADP + H+ + D-Ribulose5-phosphate | cytosol | 2.7.1.16, 2.7.1.47 | 1256214_._3_._peg_._319 | -
rxn01044_c: D-xylose aldose-ketose-isomerase | Xylose <-> D-Lyxulose | cytosol | 5.3.1.5 | 1256214_._3_._peg_._1558 | -
rxn00213_c: UTP:alpha-D-glucose-1-phosphate uridylyltransferase | UTP + Glucose-1-phosphate <-> PPi + UDP-glucose | cytosol | 2.7.7.9 | 1256214_._3_._peg_._2148 | -
rxn01124_c: 2-Dehydro-3-deoxy-D-gluconate:NAD+ 5-oxidoreductase | NAD + 2-keto-3-deoxygluconate <-> NADH + H+ + 2,5-Diketo-3-deoxy-D-gluconate | cytosol | 1.1.1.125, 1.1.1.127 | 1256214_._3_._peg_._246 or 1256214_._3_._peg_._246 | -
rxn02321_c: L-ribulose-5-phosphate 3-epimerase | L-ribulose-5-phosphate <-> L-Xylulose 5-phosphate | cytosol | 5.-.-.-, 5.1.3.1, 5.1.3.22 | 1256214_._3_._peg_._1671 or 1256214_._3_._peg_._438 | -
rxn01291_c: L-Arabitol:NADP+ 1-oxidoreductase | NADP + L-Lyxitol <-> NADPH + H+ + L-Arabinose | cytosol | 1.1.1.21 | 1256214_._3_._peg_._2173 | -
rxn01292_c: L-Arabinose aldose-ketose-isomerase | L-Arabinose <-> L-Ribulose | cytosol | 5.3.1.4 | 1256214_._3_._peg_._1777 | -
rxn01308_c: L-xylulose 1-phosphate glycolaldehyde-lyase (glycerone-phosphate-forming) | L-Xylulose 1-phosphate <-> Glycerone-phosphate + Glycolaldehyde | cytosol | 4.1.2.19 | 1256214_._3_._peg_._17 or 1256214_._3_._peg_._510 | -

Genes: 1256214_._3_._peg_._2951, 1256214_._3_._peg_._717, 1256214_._3_._peg_._726, 1256214_._3_._peg_._319, 1256214_._3_._peg_._1777, 1256214_._3_._peg_._1558, 1256214_._3_._peg_._2148, 1256214_._3_._peg_._246, 1256214_._3_._peg_._1671, 1256214_._3_._peg_._438, 1256214_._3_._peg_._2173, 1256214_._3_._peg_._17, 1256214_._3_._peg_._510